1807756.0 (lanl/friendlyNets): Carotenoid biosynthesis
Organism: Bacteroidales bacterium H8
3 reactions and 1 gene.
The model file names no subsystems; reactions are grouped by the subsystem or pathway that their identifiers have in BiGG, VMH, KEGG or MetaCyc, so a group may be only a fragment of its pathway.

- 2 Geranylgeranyl diphosphate → PPi + H+ + Prephytoene diphosphate in the cytosol. Geranylgeranyl-diphosphate:geranylgeranyl-diphosphate geranylgeranyltransferase (EC 2.5.1.32, 2.5.1.99), encoded by MDA3821749.1.
- Prephytoene diphosphate → 15-cis-Phytoene + PPi + H+ in the cytosol. prephytoene diphosphate:geranylgeranyl-diphosphate geranylgeranyltransferase (EC 2.5.1.32), encoded by MDA3821749.1.
- Prephytoene diphosphate → Phytoene + PPi + H+ in the cytosol. prephytoene diphosphate:geranylgeranyl-diphosphate geranylgeranyltransferase (EC 2.5.1.32), encoded by MDA3821749.1.